One subsystem of AGORA2 Escherichia coli RN587 1, a genome-scale metabolic model of Escherichia coli RN587 1, version 2.01: 8 reactions and 10 genes.

1. Adenosine phosphosulfate reductase (Menaquinol), EC 1.8.4.8
   Menaquinol 8 + Phosphoadenosine phosphosulfate => 2 H+ + Menaquinone 8 + adenosine 3,5-bismonophosphate(4-) + Sulfite  (cytosol)
   Genes: 670899.3.3195_12.peg

2. sulfite reductase (NADPH2), EC 1.8.1.2
   5 H+ + 3 NADPH + Sulfite => 3 H2O + Hydrogen sulfide + 3 NADP+  (cytosol)
   Genes: 670899.3.3193_15.peg or 670899.3.3194_14.peg

3. Thiosulfate Sulfurtransferase, EC 2.8.1.1
   hydrogen cyanide + thiosulfate(2-) <=> H+ + Sulfite + thiocyanate  (cytosol)
   Genes: ECRN5871_RS11550

4. Sulfate adenyltransferase, EC 2.7.7.4
   ATP + GTP + H2O + sulfate => 5-adenylyl sulfate(2-) + GDP + phosphate + Diphosphate  (cytosol)
   Genes: ECRN5871_RS08365 and ECRN5871_RS08370

5. Taurine dioxygenase, EC 1.14.11.17
   2-Oxoglutarate + O2 + Taurine => Aminoacetaldehyde + CO2 + H+ + Sulfite + Succinate  (cytosol)
   Genes: ECRN5871_RS21780

6. FMN-dependent monooxygenase taurine
   Reduced FMN + O2 + Taurine => Aminoacetaldehyde + FMN + H2O + H+ + Sulfite  (cytosol)
   Genes: ECRN5871_RS18635

7. AMP,sulfite:thioredoxin-disulfide oxidoreductase(adenosine-5-phosphosulfate-forming), EC 1.8.4.10
   H2O + Phosphoadenosine phosphosulfate + Reduced thioredoxin => AMP + 2 H+ + phosphate + Sulfite + Oxidized thioredoxin  (cytosol)
   Genes: ECRN5871_RS08385 and unknown gene

8. Thioredoxin reductase (EC 1.8.1.9)
   H+ + NADPH + Oxidized thioredoxin <=> NADP+ + Reduced thioredoxin  (cytosol)
   Genes: ECRN5871_RS18855

Genes: 670899.3.3195_12.peg, ECRN5871_RS08385, ECRN5871_RS08365, ECRN5871_RS08370, 670899.3.3193_15.peg, 670899.3.3194_14.peg, ECRN5871_RS21780, ECRN5871_RS18635, ECRN5871_RS11550, ECRN5871_RS18855

Subsystem: Sulfur metabolism